Anthocyanin biosynthesis in Lacticaseibacillus paracasei
Subsystem of Lactobacillus paracasei strain B3 (Tjmoutinho/Lactobacillus), a genome-scale metabolic model of Lacticaseibacillus paracasei. It holds 6 reactions and 1 gene.
The model file names no subsystems; reactions are grouped by the subsystem or pathway that their identifiers have in BiGG, VMH, KEGG or MetaCyc, so a group may be only a fragment of its pathway.

reaction | equation | compartment | EC | gene rule | PMID
rxn07670_c: hydroxycinnamoyl-CoA:anthocyanidin 3,5-diglucoside 5-O-glucoside-6'''-O-hydroxycinnamoyltransferase | 4-Coumaroyl-CoA + Pelargonin <-> CoA + Pelargonidin 3-O-beta-D-glucoside 5-O-(6-coumaroyl-beta-D-glucoside) | cytosol | 2.3.1.153 | 1597_._134_._peg_._2283 | -
rxn07721_c: hydroxycinnamoyl-CoA:anthocyanidin 3,5-diglucoside 5-O-glucoside-6'''-O-hydroxycinnamoyltransferase | Caffeoyl-CoA + Cyanin <-> CoA + Cyanidin 3-glucoside 5-caffeoylglucoside | cytosol | 2.3.1.153 | 1597_._134_._peg_._2283 | -
rxn07734_c: hydroxycinnamoyl-CoA:anthocyanidin 3,5-diglucoside 5-O-glucoside-6'''-O-hydroxycinnamoyltransferase | Caffeoyl-CoA + Delphin <-> CoA + Delphinidin 3-glucoside 5-caffoyl-glucoside | cytosol | 2.3.1.153 | 1597_._134_._peg_._2283 | -
rxn07673_c: hydroxycinnamoyl-CoA:anthocyanidin 3,5-diglucoside 5-O-glucoside-6'''-O-hydroxycinnamoyltransferase | 4-Coumaroyl-CoA + Delphin <-> CoA + Delphinidin 3-O-beta-D-glucoside 5-O-(6-coumaroyl-beta-D-glucoside) | cytosol | 2.3.1.153 | 1597_._134_._peg_._2283 | -
rxn07720_c: hydroxycinnamoyl-CoA:anthocyanidin 3,5-diglucoside 5-O-glucoside-6'''-O-hydroxycinnamoyltransferase | Caffeoyl-CoA + Pelargonin <-> CoA + Pelargonidin 3-glucoside 5-caffeoylglucoside | cytosol | 2.3.1.153 | 1597_._134_._peg_._2283 | -
rxn07672_c: hydroxycinnamoyl-CoA:anthocyanidin 3,5-diglucoside 5-O-glucoside-6'''-O-hydroxycinnamoyltransferase | 4-Coumaroyl-CoA + Cyanin <-> CoA + Cyanidin 3-O-beta-D-glucoside 5-O-(6-coumaroyl-beta-D-glucoside) | cytosol | 2.3.1.153 | 1597_._134_._peg_._2283 | -